Pathway: Glycolysis / Gluconeogenesis - Aeromonas hydrophila pc104A
KEGG pathway ahp00010
Organism: Aeromonas hydrophila pc104A (Prokaryotes > Bacteria > other Gammaproteobacteria > Aeromonas)
Genes are placed on KEGG's reference pathway by orthology. The organism may not use every step.
Class: Metabolism > Carbohydrate metabolism

Glycolysis is the process of converting glucose into pyruvate and generating small amounts of ATP (energy) and NADH (reducing power). It is a central pathway that produces important precursor metabolites: six-carbon compounds of glucose-6P and fructose-6P and three-carbon compounds of glycerone-P, glyceraldehyde-3P, glycerate-3P, phosphoenolpyruvate, and pyruvate. Acetyl-CoA, another important precursor metabolite, is produced by oxidative decarboxylation of pyruvate. When the enzyme genes of this pathway are examined in completely sequenced genomes, the reaction steps of three-carbon compounds from glycerone-P to pyruvate form a conserved core module, which is found in almost all organisms and which sometimes contains operon structures in bacterial genomes. Gluconeogenesis is a synthesis pathway of glucose from noncarbohydrate precursors. It is essentially a reversal of glycolysis with minor variations of alternative paths.

## Glycolysis (Embden-Meyerhof pathway), glucose => pyruvate (module M00001, complete in this genome)
1. alpha-D-Glucose => alpha-D-Glucose 6-phosphate. ATP + alpha-D-Glucose <=> ADP + alpha-D-Glucose 6-phosphate (R01786, EC 2.7.1.2). Catalysed by glucokinase: glk (V429_07560). Alternatively: Polyphosphate + alpha-D-Glucose <=> Polyphosphate + alpha-D-Glucose 6-phosphate (R02189, EC 2.7.1.63). Catalysed by polyphosphate glucokinase: V429_04855.
2. alpha-D-Glucose 6-phosphate <=> D-Fructose 6-phosphate (R13199, EC 5.3.1.9). Catalysed by glucose-6-phosphate isomerase: pgi (V429_00870); glucose-6-phosphate isomerase, archaeal: V429_11570.
3. D-Fructose 6-phosphate => D-Fructose 1,6-bisphosphate. ATP + D-Fructose 6-phosphate <=> ADP + D-Fructose 1,6-bisphosphate (R00756, EC 2.7.1.11). Catalysed by 6-phosphofructokinase 1: V429_11380.
4. D-Fructose 1,6-bisphosphate <=> Glycerone phosphate + D-Glyceraldehyde 3-phosphate (R01068, EC 4.1.2.13). Catalysed by fructose-bisphosphate aldolase, class II: V429_04175.
5. Glycerone phosphate <=> D-Glyceraldehyde 3-phosphate. D-Glyceraldehyde 3-phosphate <=> Glycerone phosphate (R01015, EC 5.3.1.1). Catalysed by triosephosphate isomerase (TIM): V429_11385, V429_18380.
6. D-Glyceraldehyde 3-phosphate <=> 3-Phospho-D-glyceroyl phosphate. D-Glyceraldehyde 3-phosphate + Orthophosphate + NAD+ <=> 3-Phospho-D-glyceroyl phosphate + NADH + H+ (R01061, EC 1.2.1.12). Catalysed by glyceraldehyde 3-phosphate dehydrogenase (phosphorylating): V429_18655, V429_19910.
7. 3-Phospho-D-glyceroyl phosphate <=> 3-Phospho-D-glycerate. ATP + 3-Phospho-D-glycerate <=> ADP + 3-Phospho-D-glyceroyl phosphate (R01512, EC 2.7.2.3). Catalysed by phosphoglycerate kinase: V429_04170.
8. 3-Phospho-D-glycerate <=> 2-Phospho-D-glycerate. 2-Phospho-D-glycerate <=> 3-Phospho-D-glycerate (R01518, EC 5.4.2.12). Catalysed by 2,3-bisphosphoglycerate-independent phosphoglycerate mutase: V429_01555.
9. 2-Phospho-D-glycerate <=> Phosphoenolpyruvate. 2-Phospho-D-glycerate <=> Phosphoenolpyruvate + H2O (R00658, EC 4.2.1.11). Catalysed by enolase 1/2/3: eno (V429_04370).
10. Phosphoenolpyruvate => Pyruvate. ATP + Pyruvate <=> ADP + Phosphoenolpyruvate (R00200, EC 2.7.1.40). Catalysed by pyruvate kinase: V429_00145, V429_07550, V429_17065.

## Gluconeogenesis, oxaloacetate => fructose-6P (module M00003, complete in this genome)
1. Oxaloacetate => Phosphoenolpyruvate. ATP + Oxaloacetate <=> ADP + Phosphoenolpyruvate + CO2 (R00341, EC 4.1.1.49). Catalysed by phosphoenolpyruvate carboxykinase (ATP): V429_03040.
2. Phosphoenolpyruvate <=> 2-Phospho-D-glycerate. Reaction R00658 (eno), as in step 9 of module M00001.
3. 2-Phospho-D-glycerate <=> 3-Phospho-D-glycerate. Reaction R01518 (V429_01555), as in step 8 of module M00001.
4. 3-Phospho-D-glycerate <=> 3-Phospho-D-glyceroyl phosphate. Reaction R01512 (V429_04170), as in step 7 of module M00001.
5. 3-Phospho-D-glyceroyl phosphate <=> D-Glyceraldehyde 3-phosphate. Reaction R01061 (V429_18655, V429_19910), as in step 6 of module M00001.
6. D-Glyceraldehyde 3-phosphate <=> Glycerone phosphate. Reaction R01015 (V429_11385, V429_18380), as in step 5 of module M00001.
7. Glycerone phosphate + D-Glyceraldehyde 3-phosphate <=> D-Fructose 1,6-bisphosphate. Reaction R01068 (V429_04175), as in step 4 of module M00001.
8. D-Fructose 1,6-bisphosphate => D-Fructose 6-phosphate. D-Fructose 1,6-bisphosphate + H2O <=> D-Fructose 6-phosphate + Orthophosphate (R00762, EC 3.1.3.11). Catalysed by fructose-1,6-bisphosphatase II: V429_02535; fructose-1,6-bisphosphatase I: V429_13345.

## Pyruvate oxidation, pyruvate => acetyl-CoA (module M00307, complete in this genome)
1. Pyruvate + Thiamin diphosphate => 2-(alpha-Hydroxyethyl)thiamine diphosphate. Pyruvate + Thiamin diphosphate <=> 2-(alpha-Hydroxyethyl)thiamine diphosphate + CO2 (R00014, EC 1.2.4.1). Catalysed by pyruvate dehydrogenase E1 component: aceE (V429_21375).
2. 2-(alpha-Hydroxyethyl)thiamine diphosphate + Enzyme N6-(lipoyl)lysine <=> [Dihydrolipoyllysine-residue acetyltransferase] S-acetyldihydrolipoyllysine + Thiamin diphosphate (R03270, EC 1.2.4.1). Catalysed by pyruvate dehydrogenase E1 component: aceE.
3. [Dihydrolipoyllysine-residue acetyltransferase] S-acetyldihydrolipoyllysine <=> Acetyl-CoA + Enzyme N6-(dihydrolipoyl)lysine. Acetyl-CoA + Enzyme N6-(dihydrolipoyl)lysine <=> CoA + [Dihydrolipoyllysine-residue acetyltransferase] S-acetyldihydrolipoyllysine (R02569, EC 2.3.1.12). Catalysed by pyruvate dehydrogenase E2 component (dihydrolipoyllysine-residue acetyltransferase): aceF (V429_21370).
* Alternative to steps 1-3: Pyruvate => Acetyl-CoA. Pyruvate + CoA + NAD+ <=> Acetyl-CoA + CO2 + NADH + H+ (R00209, EC 1.2.1.104). Catalysed by pyruvate dehydrogenase E1 component: aceE; dihydrolipoyl dehydrogenase: V429_21365; pyruvate dehydrogenase E2 component (dihydrolipoyllysine-residue acetyltransferase): aceF. Alternatively: 2 Reduced ferredoxin + Acetyl-CoA + CO2 + 2 H+ <=> 2 Oxidized ferredoxin + Pyruvate + CoA (R01196, EC 1.2.7.1). Catalysed by pyruvate-ferredoxin/flavodoxin oxidoreductase: V429_08550, V429_17710. Alternatively: Pyruvate + CoA + Oxidized flavodoxin <=> Acetyl-CoA + CO2 + Reduced flavodoxin (R10866, EC 1.2.8.1). Catalysed by pyruvate-ferredoxin/flavodoxin oxidoreductase: V429_08550, V429_17710.
4. Enzyme N6-(dihydrolipoyl)lysine <=> Enzyme N6-(lipoyl)lysine. Enzyme N6-(dihydrolipoyl)lysine + NAD+ <=> Enzyme N6-(lipoyl)lysine + NADH + H+ (R07618, EC 1.8.1.4). Catalysed by dihydrolipoyl dehydrogenase: V429_21365.

## Further reactions
* alpha-D-Glucose <=> beta-D-Glucose (R01602, EC 5.1.3.3). Catalysed by aldose 1-epimerase: V429_22620.
* beta-D-Glucose => beta-D-Glucose 6-phosphate. ATP + beta-D-Glucose <=> ADP + beta-D-Glucose 6-phosphate (R01600, EC 2.7.1.2). Catalysed by glucokinase: glk.
* beta-D-Glucose => beta-D-Glucose 6-phosphate. Polyphosphate + beta-D-Glucose <=> Polyphosphate + beta-D-Glucose 6-phosphate (R02187, EC 2.7.1.63). Catalysed by polyphosphate glucokinase: V429_04855.
* alpha-D-Glucose 6-phosphate <=> beta-D-Glucose 6-phosphate (R02739, EC 5.1.3.15, 5.3.1.9). Catalysed by glucose-6-phosphate 1-epimerase: V429_19915; glucose-6-phosphate isomerase: pgi; glucose-6-phosphate isomerase, archaeal: V429_11570.
* alpha-D-Glucose 6-phosphate <=> beta-D-Fructose 6-phosphate (R02740, EC 5.3.1.9). Catalysed by glucose-6-phosphate isomerase: pgi; glucose-6-phosphate isomerase, archaeal: V429_11570.
* Pyruvate <=> Phosphoenolpyruvate. ATP + Pyruvate + H2O <=> AMP + Phosphoenolpyruvate + Orthophosphate (R00199, EC 2.7.9.2). Catalysed by pyruvate, water dikinase: V429_14800.
* Acetate => Acetyl-CoA. ATP + Acetate + CoA <=> AMP + Diphosphate + Acetyl-CoA (R00235, EC 6.2.1.1). Catalysed by acetyl-CoA synthetase: V429_18565.
* Acetaldehyde <=> Acetate. Acetaldehyde + NADP+ + H2O <=> Acetate + NADPH + H+ (R00711, EC 1.2.1.-). Catalysed by aldehyde dehydrogenase: V429_06825.
* Ethanol <=> Acetaldehyde. Ethanol + NAD+ <=> Acetaldehyde + NADH + H+ (R00754, EC 1.1.1.1). Catalysed by S-(hydroxymethyl)glutathione dehydrogenase / alcohol dehydrogenase: V429_01170; acetaldehyde dehydrogenase / alcohol dehydrogenase: V429_14400; alcohol dehydrogenase: V429_08375.
* D-Glucose 1-phosphate <=> alpha-D-Glucose 6-phosphate (R00959, EC 5.4.2.2). Catalysed by phosphoglucomutase: V429_08765.
* D-Glucose => alpha-D-Glucose 6-phosphate. Protein N(pi)-phospho-L-histidine + D-Glucose <=> Protein histidine + alpha-D-Glucose 6-phosphate (R02738, EC 2.7.1.199). Catalysed by sugar PTS system EIIA component: V429_16990; glucose PTS system EIICB or EIICBA component: V429_06445; maltose/glucose PTS system EIICB component: V429_07955.
* Salicin => Salicin 6-phosphate. Protein N(pi)-phospho-L-histidine + Salicin <=> Protein histidine + Salicin 6-phosphate (R04394, EC 2.7.1.-). Catalysed by sugar PTS system EIIA component: V429_16990.
* Salicin 6-phosphate => beta-D-Glucose 6-phosphate. Salicin 6-phosphate + H2O <=> Salicyl alcohol + beta-D-Glucose 6-phosphate (R05134, EC 3.2.1.86). Catalysed by 6-phospho-beta-glucosidase: V429_12975.
* Arbutin => Arbutin 6-phosphate. Protein N(pi)-phospho-L-histidine + Arbutin <=> Protein histidine + Arbutin 6-phosphate (R05132, EC 2.7.1.-). Catalysed by sugar PTS system EIIA component: V429_16990.
* Arbutin 6-phosphate => beta-D-Glucose 6-phosphate. Arbutin 6-phosphate + H2O <=> Hydroquinone + beta-D-Glucose 6-phosphate (R05133, EC 3.2.1.86). Catalysed by 6-phospho-beta-glucosidase: V429_12975.

## Modules complete in this genome
* Glycolysis, core module involving three-carbon compounds (M00002)
* Gluconeogenesis, oxaloacetate => fructose-6P (M00003)
* Glycolysis (Embden-Meyerhof pathway), glucose => pyruvate (M00001)
* Pyruvate oxidation, pyruvate => acetyl-CoA (M00307)
